2702.167 (emmamglass/Gardnerella_Pangenome): Lysine biosynthesis
Organism: Gardnerella vaginalis
3 reactions and 6 genes.
The model file names no subsystems; reactions are grouped by the subsystem or pathway that their identifiers have in BiGG, VMH, KEGG or MetaCyc, so a group may be only a fragment of its pathway.
Identifiers like pacd:EGX94_09825 are KEGG genes, often of other species, which seem to stand in for this genome's matching genes.

1. Udp-N-Acetylmuramoyl-L-Alanyl-D-Glutamate:(L)-Meso-2,6-Diaminoheptanedioate Gamma-Ligase (Adp-Forming) (rxn02011_c), EC 6.3.2.13
   meso-2,6-Diaminopimelate + UDP-N-acetylmuramoyl-L-alanyl-D-glutamate + ATP => UDP-N-acetylmuramoyl-L-alanyl-D-gamma-glutamyl-meso-2-6-diaminopimelate + ADP + Phosphate + H+  (cytosol)
   Genes: pacd:EGX94_09825 or smur:BWP33_05770 or blo:BL1356

2. UDP-N-acetylmuramoyl-L-alanyl-D-glutamyl-meso-2,6-diaminopimeloyl-D-alanyl-D-alanine synthetase (rxn13914_c), EC 6.3.2.10, 6.3.2.15
   Ala-Ala + ATP + UDP-N-acetylmuramoyl-L-alanyl-D-gamma-glutamyl-meso-2-6-diaminopimelate <=> ADP + Phosphate + H+ + UDP-N-acetylmuramoyl-L-alanyl-D-glutamyl-6-carboxy-L-lysyl-D-alanyl- D-alanine  (cytosol)
   Genes: gvh:HMPREF9231_1087 or slac:SKTS_14590

3. N-Succinyl-LL-2,6-diaminoheptanedioate amidohydrolase (rxn01973_c), EC 3.5.1.18
   N-Succinyl-L-2,6-diaminopimelate + H2O <=> LL-2,6-Diaminopimelate + Succinate  (cytosol)
   Genes: sgo:SGO_0459